One subsystem of AGORA 1.03 Bacteroides caccae ATCC 43185, a genome-scale metabolic model of Bacteroides caccae ATCC 43185: 66 reactions and 33 genes.

- 2,3-cyclic UMP(1-) + H2O => 3-UMP(2-) + H+ in the cytosol. 2,3-Cyclic UMP 3-nucleotidohydrolase, encoded by 411901.7.peg.1006 or 411901.7.peg.3395.
- 2,3-Cyclic CMP + H2O => 3-cmp + H+ in the cytosol. 2,3-Cyclic CMP 3-nucleotidohydrolase, encoded by 411901.7.peg.1006 or 411901.7.peg.3395.
- 2,3-Cyclic AMP + H2O => 3-AMP(2-) + H+ in the cytosol. 2,3-Cyclic AMP 3-nucleotidohydrolase, encoded by 411901.7.peg.1006 or 411901.7.peg.3395.
- 2,3-Cyclic GMP + H2O => 3-GMP + H+ in the cytosol. 2,3-Cyclic GMP 3-nucleotidohydrolase, encoded by 411901.7.peg.1006 or 411901.7.peg.3395.
- AMP + ATP <=> 2 ADP in the cytosol. Adenylate Kinase (EC 2.7.4.3), encoded by 411901.7.peg.3350.
- AMP + GTP <=> ADP + GDP in the cytosol. Adentylate Kinase (GTP) (EC 2.7.4.10, 2.7.4.4), encoded by 411901.7.peg.3350.
- ADPribose + H2O => AMP + 2 H+ + alpha-D-Ribose 5-phosphate in the cytosol. ADPribose Diphosphatase (EC 3.6.1.13), encoded by 411901.7.peg.2892 or 411901.7.peg.3576.
- Adenylylselenate + ATP => 3-Phosphoadenylylselenate + ADP + H+ in the cytosol. Adenylyl-Selenate Kinase (EC 2.7.1.25), encoded by 411901.7.peg.2183.
- L-aspartate(1-) + GTP + IMP => N6-(1,2-Dicarboxyethyl)-AMP + GDP + 2 H+ + phosphate in the cytosol. Adenylosuccinate Synthase (EC 6.3.4.4), encoded by 411901.7.peg.3586.
- AMP + H2O => Adenine + alpha-D-Ribose 5-phosphate in the cytosol. AMP nucleosidase (EC 3.2.2.4), encoded by 411901.7.peg.535.
- Adenosine + phosphate <=> Adenine + alpha-D-Ribose 1-phosphate in the cytosol. Purine-Nucleoside Phosphorylase (Adenosine) (EC 2.4.2.1), encoded by 411901.7.peg.1889 or 411901.7.peg.3519.
- phosphate + xanthosine <=> alpha-D-Ribose 1-phosphate + Xanthine in the cytosol. Purine-Nucleoside Phosphorylase (Xanthosine) (EC 2.4.2.-, 2.4.2.1), encoded by 411901.7.peg.1889 or 411901.7.peg.3519.
- H2O + adenosine 3,5-bismonophosphate(4-) => AMP + phosphate in the cytosol. 3, 5-Bisphosphate Nucleotidase (EC 3.1.3.7, 3.1.3.97), encoded by 411901.7.peg.2181.
- ATP + Cytidine => ADP + CMP + H+ in the cytosol. ATPcytidine 5-Phosphotransferase (EC 2.7.1.213, 2.7.1.48), encoded by 411901.7.peg.2058 or 411901.7.peg.298.
- Cytidine + GTP => CMP + GDP + H+ in the cytosol. cytidine kinase (GTP) (EC 2.7.1.213, 2.7.1.48), encoded by 411901.7.peg.2058 or 411901.7.peg.298.
- ATP + CMP <=> ADP + CDP in the cytosol. Cytidylate Kinase (CMP) (EC 2.7.4.14, 2.7.4.25), encoded by 411901.7.peg.2935 or 411901.7.peg.2972.
- AMP + CTP <=> ADP + CDP in the cytosol. adenylate kinase (CTP), encoded by 411901.7.peg.3350.
- ATP + CDP <=> ADP + CTP in the cytosol. Nucleoside-Diphosphate Kinase (ATP:CDP) (EC 2.7.4.6), encoded by 411901.7.peg.3219.
- CTP + Reduced thioredoxin => dCTP + H2O + Oxidized thioredoxin in the cytosol. ribonucleoside-triphosphate reductase (CTP) (EC 1.17.4.2), encoded by 411901.7.peg.3541.
- AMP + dCTP <=> ADP + dCDP in the cytosol. adenylate kinase (dCTP), encoded by 411901.7.peg.3350.
- ATP + dCMP <=> ADP + dCDP in the cytosol. Cytidylate Kinase (dCMP) (EC 2.7.4.13, 2.7.4.14, 2.7.4.25), encoded by 411901.7.peg.2935 or 411901.7.peg.2972.
- ATP + dCDP <=> ADP + dCTP in the cytosol. Nucleoside-Diphosphate Kinase (ATP:dCDP) (EC 2.7.4.6), encoded by 411901.7.peg.3219.
- ATP + dGMP <=> ADP + dGDP in the cytosol. Deoxyguanylate Kinase (dGMP:ATP) (EC 2.7.4.12, 2.7.4.13, 2.7.4.8), encoded by 411901.7.peg.3565.
- AMP + dGTP <=> ADP + dGDP in the cytosol. adenylate kinase (dGTP), encoded by 411901.7.peg.3350.
- ATP + dGDP <=> ADP + dGTP in the cytosol. Nucleoside-Diphosphate Kinase (ATP:dGDP) (EC 2.7.4.6), encoded by 411901.7.peg.3219.
- dGTP + H2O => Deoxyguanosine + triphosphate(5-) in the cytosol. Nucleoside triphosphate tripolyhydrolase (EC 3.1.5.1), encoded by 411901.7.peg.1688 or 411901.7.peg.3287.
- AMP + triphosphate(5-) <=> ADP + Diphosphate in the cytosol. adenylate kinase (Inorganic triphosphate) (EC 2.7.4.3), encoded by 411901.7.peg.3350.
- ATP + Deoxyuridine => ADP + dUMP + H+ in the cytosol. Deoxyuridine Kinase (ATP:Deoxyuridine) (EC 2.7.1.145, 2.7.1.21), encoded by 411901.7.peg.2767.
- dUMP + 5,10-Methylenetetrahydrofolate => 7,8-Dihydrofolate + dTMP in the cytosol. Thymidylate Synthase (EC 2.1.1.45), encoded by 411901.7.peg.2985.
- ATP + dTMP => ADP + dTDP in the cytosol. DTMP Kinase (EC 2.7.4.12, 2.7.4.13, 2.7.4.9), no gene assigned.
- AMP + dTTP <=> ADP + dTDP in the cytosol. adenylate kinase (dTTP), encoded by 411901.7.peg.3350.
- ATP + dTDP <=> ADP + dTTP in the cytosol. Nucleoside-Diphosphate Kinase (ATP:dTDP) (EC 2.7.4.6), encoded by 411901.7.peg.3219.
- ATP + dUMP <=> ADP + dUDP in the cytosol. ATP:dUMP Phosphotransferase, encoded by 411901.7.peg.2793.
- AMP + dUTP <=> ADP + dUDP in the cytosol. adenylate kinase (dUTP), encoded by 411901.7.peg.3350.
- ATP + dUDP <=> ADP + dUTP in the cytosol. Nucleoside-Diphosphate Kinase (ATP:dUDP) (EC 2.7.4.6), encoded by 411901.7.peg.3219.
- Deoxyuridine + phosphate <=> 2-Deoxy-D-ribose 1-phosphate + uracil in the cytosol. Deoxyuridine Phosphorylase (EC 2.4.2.1, 2.4.2.2, 2.4.2.3), encoded by 411901.7.peg.1889 or 411901.7.peg.3519.
- H2O + IMP + NAD+ => H+ + NADH + Xanthosine 5-phosphate in the cytosol. IMP Dehydrogenase (EC 1.1.1.205), encoded by 411901.7.peg.3157.
- ATP + L-glutamine + H2O + Xanthosine 5-phosphate => AMP + L-glutamate(1-) + GMP + 2 H+ + Diphosphate in the cytosol. GMP Synthase (EC 6.3.5.2), encoded by 411901.7.peg.1756 or 411901.7.peg.2444.
- ATP + GMP <=> ADP + GDP in the cytosol. Guanylate Kinase (GMP:ATP) (EC 2.7.4.8), encoded by 411901.7.peg.3565.
- dATP + GMP <=> dADP + GDP in the cytosol. guanylate kinase (GMPdATP) (EC 2.7.4.8), encoded by 411901.7.peg.3565.
- AMP + dATP <=> ADP + dADP in the cytosol. adenylate kinase (dATP), encoded by 411901.7.peg.3350.
- ATP + dADP <=> ADP + dATP in the cytosol. Nucleoside-Diphosphate Kinase (ATP:dADP) (EC 2.7.4.6), encoded by 411901.7.peg.3219.
- ATP + dAMP(2-) <=> ADP + dADP in the cytosol. ATP:AMP Phosphotransferase Ec:2.7.4.11, encoded by 411901.7.peg.3350.
- GMP + H2O => Guanosine + phosphate in the cytosol. 5-Nucleotidase (GMP) (EC 3.1.3.5), encoded by 411901.7.peg.1006 or (411901.7.peg.323 and 411901.7.peg.324).
- Guanosine + H2O => Guanine + D-ribose in the cytosol. Guanosine ribohydrolase (EC 3.2.2.1, 3.2.2.8), encoded by 411901.7.peg.71.
- H2O + Xanthosine 5-phosphate => phosphate + xanthosine in the cytosol. 5-Nucleotidase (XMP) (EC 3.1.3.5), encoded by 411901.7.peg.1006 or (411901.7.peg.323 and 411901.7.peg.324).
- H2O + xanthosine => D-ribose + Xanthine in the cytosol. Xanthosine hydrolase (EC 3.2.2.1), encoded by 411901.7.peg.71.
- H2O + Inosine => Hypoxanthine + D-ribose in the cytosol. Inosine hydrolase (EC 3.2.2.1, 3.2.2.2, 3.2.2.8), encoded by 411901.7.peg.71.
- ATP + GDP <=> ADP + GTP in the cytosol. Nucleoside-Diphosphate Kinase (ATP:GDP) (EC 2.7.4.6), encoded by 411901.7.peg.3219.
- ATP + UDP <=> ADP + UTP in the cytosol. Nucleoside-Diphosphate Kinase (ATP:UDP) (EC 2.7.4.6), encoded by 411901.7.peg.3219.
- ATP + Ammonium + UTP => ADP + CTP + 2 H+ + phosphate in the cytosol. CTP Synthase (NH3) (EC 6.3.4.2), encoded by 411901.7.peg.869.
- Cytidine + UTP => CMP + H+ + UDP in the cytosol. UTPcytidine 5-phosphotransferase, encoded by 411901.7.peg.2058 or 411901.7.peg.298.
- Reduced thioredoxin + UTP => dUTP + H2O + Oxidized thioredoxin in the cytosol. ribonucleoside-triphosphate reductase (UTP) (EC 1.17.4.2), encoded by 411901.7.peg.3541.
- AMP + UTP <=> ADP + UDP in the cytosol. Uridine triphosphate:AMP phosphotransferase, encoded by 411901.7.peg.3350.
- dAMP(2-) + H2O => 2-deoxyadenosine + phosphate in the cytosol. 5-Nucleotidase (dAMP) (EC 3.1.3.5, 3.1.3.89), encoded by 411901.7.peg.1006 or (411901.7.peg.323 and 411901.7.peg.324).
- AMP + H2O => Adenosine + phosphate in the cytosol. 5-Nucleotidase (AMP) (EC 3.1.3.5), encoded by 411901.7.peg.1006 or (411901.7.peg.323 and 411901.7.peg.324).
- dGMP + H2O => Deoxyguanosine + phosphate in the cytosol. 5-Nucleotidase (dGMP) (EC 3.1.3.5, 3.1.3.89), encoded by 411901.7.peg.1006 or (411901.7.peg.323 and 411901.7.peg.324).
- H2O + Guanosine 3,5-bis(diphosphate) => GDP + Diphosphate in the cytosol. guanosine-3,5-bis(diphosphate) 3-diphosphatase (EC 3.1.7.2), encoded by 411901.7.peg.1578.
- ATP + Reduced thioredoxin => dATP + H2O + Oxidized thioredoxin in the cytosol. ribonucleoside-triphosphate reductase (ATP) (EC 1.17.4.2), encoded by 411901.7.peg.3541.
- GTP + Reduced thioredoxin => dGTP + H2O + Oxidized thioredoxin in the cytosol. ribonucleoside-triphosphate reductase (GTP) (EC 1.17.4.2), encoded by 411901.7.peg.3541.
- ATP + H+ + sulfate => 5-adenylyl sulfate(2-) + Diphosphate in the cytosol. Sulfate Adenylyltransferase (EC 2.7.7.4), encoded by 411901.7.peg.2184 and 411901.7.peg.2185.
- 5-adenylyl sulfate(2-) + ATP => ADP + H+ + Phosphoadenosine phosphosulfate in the cytosol. Adenylyl-Sulfate Kinase (EC 2.7.1.25), encoded by 411901.7.peg.2183.
- ATP + Thymidine => ADP + dTMP + H+ in the cytosol. Thymidine Kinase (ATP:Thymidine) (EC 2.7.1.145, 2.7.1.21), encoded by 411901.7.peg.2767.
- ATP + UMP <=> ADP + UDP in the cytosol. UMP Kinase (EC 2.7.4.14, 2.7.4.22, 2.7.4.4), encoded by 411901.7.peg.2793.
- Cytidine + ITP(3-) => CMP + H+ + IDP(3-) in the cytosol. ITPcytidine 5-phosphotransferase, encoded by 411901.7.peg.2935 or 411901.7.peg.2972.
- ATP + IDP(3-) <=> ADP + ITP(3-) in the cytosol. Nucleoside-Diphosphate Kinase (ATP:IDP) (EC 2.7.4.6), encoded by 411901.7.peg.3219.

Genes: 411901.7.peg.1006, 411901.7.peg.3395, 411901.7.peg.3350, 411901.7.peg.2892, 411901.7.peg.3576, 411901.7.peg.2183, 411901.7.peg.3586, 411901.7.peg.535, 411901.7.peg.2181, 411901.7.peg.869, 411901.7.peg.2058, 411901.7.peg.298, 411901.7.peg.2935, 411901.7.peg.2972, 411901.7.peg.3565, 411901.7.peg.2767, 411901.7.peg.1889, 411901.7.peg.3519, 411901.7.peg.1756, 411901.7.peg.2444, 411901.7.peg.71, 411901.7.peg.3157, 411901.7.peg.3219, 411901.7.peg.323, 411901.7.peg.324, 411901.7.peg.1688, 411901.7.peg.3287, 411901.7.peg.1578, 411901.7.peg.3541, 411901.7.peg.2184, 411901.7.peg.2185, 411901.7.peg.2985, 411901.7.peg.2793

Subsystem: Nucleotide interconversion